Betaine biosynthesis in Pseudomonas aeruginosa PAO1
Subsystem of genome-scale metabolic model for Pseudomonas aeruginosa PAO1 (medeirosfilho1/Integration-paeruginosa), a genome-scale metabolic model of Pseudomonas aeruginosa PAO1. It holds 4 reactions and 5 genes.

1. Choline sulfate sulfohydrolase (rxn00756), EC 3.1.6.6
   H2O + Choline sulfate → Sulfate + H+ + Choline  (cytosol)
   Genes: betC
   Note: PROTEIN_ASSOCIATION: BetC
PROTEIN_CLASS: 3.1.6.6
SOURCE: Opt208964
DGR: -16.31
DGR_ERROR: 1
KEGG: R01028
METACYC: CHOLINE-SULFATASE-RXN.c
BIGG: CHOLSH
IMO1056: null
KEGG_PATHWAY: null
METACYC_PATHWAY: AMINE-DEG|Betaine-Biosynthesis|Biosynthesis|Choline-Degradation|Degradation|P542-PWY|Polyamine-Biosynthesis
MODELSEED_PATHWAY: Scenario:Choline and Betaine Uptake and Betaine Biosynthesis/Choline to Betaine
REFERENCES: null

2. choline dehydrogenase (FAD-dependent) (rxn10062), EC 1.1.99.1
   FAD + Choline → Betaine aldehyde + FADH2  (cytosol)
   Genes: (PA3710) or (betA)
   Note: PROTEIN_ASSOCIATION: PA3710 or BetA
PROTEIN_CLASS: 1.1.99.1
SOURCE: iMO1056
DGR: 0.67
DGR_ERROR: 1.73457
KEGG: null
METACYC: null
BIGG: null
IMO1056: CHOLD2
KEGG_PATHWAY: null
METACYC_PATHWAY: null
MODELSEED_PATHWAY: null
REFERENCES: null

3. p-cumic alcohol:NAD+ oxidoreductase (rxn01867), EC 1.2.1.8
   H2O + NAD + Betaine aldehyde ⇌ NADH + 2 H+ + BET  (cytosol)
   Genes: (PA3504) or (betB)
   Note: PROTEIN_ASSOCIATION: PA3504 or BetB
PROTEIN_CLASS: 1.2.1.8
SOURCE: iMO1056|Opt208964
DGR: -9.8
DGR_ERROR: 1.18
KEGG: R02565
METACYC: BADH-RXN.c
BIGG: BADH|BETALDHx
IMO1056: BADH
KEGG_PATHWAY: Glycine, serine and threonine metabolism
METACYC_PATHWAY: AMINE-DEG|BETSYN-PWY|Betaine-Biosynthesis|Biosynthesis|CHOLINE-BETAINE-ANA-PWY|Choline-Degradation|Degradation|P542-PWY|PWY-3722|PWY1F-353|Polyamine-Biosynthesis
MODELSEED_PATHWAY: Scenario:Choline and Betaine Uptake and Betaine Biosynthesis/Choline to Betaine
REFERENCES: null

4. p-Cumic alcohol:NADP+ oxidoreductase (rxn01868), EC 1.2.1.8
   H2O + NADP + Betaine aldehyde ⇌ NADPH + 2 H+ + BET  (cytosol)
   Genes: (PA3504) or (betB)
   Note: PROTEIN_ASSOCIATION: PA3504 or BetB
PROTEIN_CLASS: 1.2.1.8
SOURCE: Opt208964
DGR: -9.8
DGR_ERROR: 1.18
KEGG: R02566
METACYC: null
BIGG: BETALDHy
IMO1056: null
KEGG_PATHWAY: Glycine, serine and threonine metabolism
METACYC_PATHWAY: null
MODELSEED_PATHWAY: Scenario:Choline and Betaine Uptake and Betaine Biosynthesis/Choline to Betaine
REFERENCES: null

Genes: betC, PA3504, betB, PA3710, betA